STEROID METABOLISM in an organism or community that the file does not name
Subsystem of reduced_model_ZeLa_P2_Bio145 (LewisLabUCSD/iCHO3K), a genome-scale metabolic model of an organism or community that the file does not name. It holds 44 reactions and 36 genes.

1. 3Alpha, 7Alpha, 12Alpha-Trihydroxy-5Beta-Cholest-24-Enoyl Coenzyme A Hydratase (HMR_1644)
   h2o + 3alpha,7alpha,12alpha-trihydroxy-5beta-cholest-24-enoyl coenzyme a => (24r,25r)-3alpha,7alpha,12alpha,24-tetrahydroxy-5beta-cholestan-26-oyl coenzyme a  (mitochondrion)
   Genes: Hsd17b4

2. 3-Hydroxyacyl Coenzyme A Dehydrogenase (HMR_1651)
   NAD+ + (24r,25r)-3alpha,7alpha,12alpha,24-tetrahydroxy-5beta-cholestan-26-oyl coenzyme a <=> H+ + NADH + 3a,7a,12a-trihydroxy-5b-24-oxocholestanoyl coenzyme a  (mitochondrion)
   Genes: Hsd17b10 or Hadha or Hadh

3. HMR 1927 (HMR_1927)
   H+ + o2 + NADPH + chsterol c => h2o + NADP+ + cholest-5-en-3beta,22r-diol  (mitochondrion)
   Genes: LOC100752606

4. 22Beta-Hydroxycholesterol:Oxygen Oxidoreductase (Side-Chain-Cleaving) (HMR_1928)
   H+ + o2 + NADPH + cholest-5-en-3beta,22r-diol => h2o + NADP+ + cholest-5-en-3beta,20r,22r-triol  (mitochondrion)
   Genes: LOC100752606 or LOC100754734

5. 20Alpha, 22Beta-Dihydroxycholesterol, Ferredoxin:Oxygen Oxidoreductase (Side-Chain-Cleaving) (HMR_1929)
   H+ + o2 + NADPH + cholest-5-en-3beta,20r,22r-triol => 2 h2o + NADP+ + 4-methylpentanal + pregnenolone  (mitochondrion)
   Genes: LOC100752606

6. Cholesterol:Oxygen Oxidoreductase (Side-Chain-Cleaving) (HMR_1932)
   2 H+ + o2 + chsterol c + 2 reduced => h2o + 20-hydroxycholesterol + 2 oxidized  (mitochondrion)
   Genes: LOC100752606

7. 20Alpha-Hydroxycholesterol:Oxygen Oxidoreductase (Side-Chain-Cleaving) (HMR_1935)
   2 H+ + o2 + 20-hydroxycholesterol + 2 reduced => h2o + cholest-5-en-3beta,20r,22r-triol + 2 oxidized  (mitochondrion)
   Genes: LOC100752606

8. 3Alpha-Hydroxysteroid 3-Dehydrogenase (Re-Specific) (HMR_2003)
   NADP+ + allopregnanolone <=> H+ + NADPH + 5alpha-pregnane-3,20-dione  (cytosol)
   Genes: LOC100770100

9. testicular 17-beta-hydroxysteroid dehydrogenase (HSD17B1), EC 1.1.1.51, 1.1.1.62
   H+ + NADPH + estrone cytosol <=> NADP+ + estradiol c  (cytosol)
   Genes: Hsd17b1 or Hsd17b8

10. GapFill-R03089
   H+ + o2 + NADPH + estradiol c <=> h2o + NADP+ + estriol c  (cytosol)
   Genes: LOC100751269

11. 3 beta-hydroxysteroid dehydrogenase/delta 5-->4-isomerase type I (HSD3B12r), EC 5.3.3.1
   NAD+ + dehydroepiandrosterone => H+ + NADH + androst-4-ene-3,17-dione  (endoplasmic reticulum)
   Genes: LOC100772588 or LOC100770922

12. 17-beta-hydroxysteroid dehydrogenase (HSD17B2r), EC 1.1.1.51
   H+ + NADH + androst-4-ene-3,17-dione => NAD+ + tststerone c  (endoplasmic reticulum)
   Genes: Hsd17b2 or Hsd17b12

13. aromatase (P45019A2r)
   2 o2 + NADPH + tststerone c => 2 h2o + NADP+ + formate + estradiol c  (endoplasmic reticulum)
   Genes: LOC100769024

14. UDP-glucuronosyltransferase 1-10 precursor, microsomal (UGT1A6r), EC 2.4.1.17
   udp-d-glucuronate + estradiol c => udp c9h11n2o12p2 + 17beta-estradiol 3-glucosiduronic acid  (endoplasmic reticulum)
   Genes: LOC100755423 or LOC100762963

15. UDP-glucuronosyltransferase 1-10 precursor, microsomal (UGT1A10r), EC 2.4.1.17
   2 H+ + udp-d-glucuronate + bilirubin cytosol <=> udp c9h11n2o12p2 + bilirubin monoglucuronide  (endoplasmic reticulum)
   Genes: LOC100755423

16. testicular 17-beta-hydroxysteroid dehydrogenase (HSD17B3r), EC 1.1.1.64
   H+ + NADPH + androst-4-ene-3,17-dione => NADP+ + tststerone c  (endoplasmic reticulum)
   Genes: Hsd17b3

17. aromatase (P45019A1r)
   2 o2 + NADPH + androst-4-ene-3,17-dione => 2 h2o + NADP+ + formate + estrone cytosol  (endoplasmic reticulum)
   Genes: LOC100769024

18. 17Beta-Estradiol 17-Dehydrogenase (HSD17B7r), EC 1.1.1.51, 1.1.1.62
   H+ + NADPH + estrone cytosol => NADP+ + estradiol c  (endoplasmic reticulum)
   Genes: LOC100762147 or Hsd17b2 or Hsd17b1 or Hsd17b7 or Hsd17b12 or Hsd17b11 or Hsd17b8

19. 17-beta-hydroxysteroid dehydrogenase (HSD17B8r), EC 1.1.1.51, 1.1.1.62
   H+ + NADH + estrone cytosol => NAD+ + estradiol c  (endoplasmic reticulum)
   Genes: Hsd17b2 or Hsd17b12 or Hsd17b3

20. 3-oxo-5-alpha-steroid 4-dehydrogenase (SR5AR2r), EC 1.3.1.22
   H+ + NADPH + androst-4-ene-3,17-dione => NADP+ + 5alpha-androstane-3,17-dione  (endoplasmic reticulum)
   Genes: Srd5a1 or Srd5a2

21. 3 alpha-hydroxysteroid dehydrogenase (type 3) (HSD3A2r), EC 1.1.1.50
   H+ + NADPH + 5alpha-androstane-3,17-dione <=> NADP+ + androsterone  (endoplasmic reticulum)
   Genes: LOC100762147

22. 17-beta-hydroxysteroid dehydrogenase (type 7) (HSD17B9r)
   1.5 o2 + H+ + NADPH + androsterone => 2 h2o + NADP+ + 16alpha-hydroxydehydroepiandrosterone  (endoplasmic reticulum)
   Genes: Hsd17b7

23. 3 Beta-Hydroxysteroid Dehydrogenase Type 1 (HSD3B2r)
   H+ + NADH + 16alpha-hydroxydehydroepiandrosterone => h2o + NAD+ + 5alpha-androstane-3,17-dione  (endoplasmic reticulum)
   Genes: LOC113830678

24. 3 Beta-Hydroxysteroid Dehydrogenase Type 1 (HSD3B3r)
   H+ + NADPH + 16alpha-hydroxydehydroepiandrosterone => h2o + NADP+ + 5alpha-androstane-3,17-dione  (endoplasmic reticulum)
   Genes: LOC113830678

25. Cytochrome P450 11A1, mitochondrial [Precursor] (P45011A1m)
   H+ + 2 o2 + NADPH + chsterol c => 2 h2o + NADP+ + 4-methylpentanal + pregnenolone  (mitochondrion)
   Genes: LOC100752606 and Fdxr and Fdx1

26. Steroid 11-beta-hydroxylase (P45011B11m)
   H+ + o2 + NADPH + 11-deoxycorticosterone => h2o + NADP+ + corticosterone  (mitochondrion)
   Genes: (LOC100768882 or LOC107977023 or LOC100771648) and Fdxr

27. Corticosterone 18-Monooxygenase (HMR_2010)
   H+ + o2 + NADPH + corticosterone => h2o + NADP+ + 18-hydroxycorticosterone  (mitochondrion)
   Genes: LOC100768882 or Fdxr or LOC107977023 or LOC100771648

28. Corticosterone 18-Monooxygenase (HMR_2011)
   H+ + o2 + NADPH + 18-hydroxycorticosterone => 2 h2o + NADP+ + aldstrn c  (mitochondrion)
   Genes: LOC100768882 or Fdxr or LOC107977023 or LOC100771648

29. Steroid 11-beta-hydroxylase (P45011B21m)
   H+ + 2 o2 + NADPH + 11-deoxycorticosterone => 2 h2o + NADP+ + aldstrn c  (mitochondrion)
   Genes: LOC100768882 or Fdxr or LOC107977023 or LOC100771648

30. Steryl-Sulfatase (RE1099C)
   h2o + 17alpha-hydroxypregnenolone sulfate <=> H+ + sulfate + 17alpha-hydroxypregnenolone  (cytosol)
   Genes: LOC113838854

31. 3 beta-hydroxysteroid dehydrogenase/delta 5-->4-isomerase type I (HSD3B13), EC 5.3.3.1
   NAD+ + 17alpha-hydroxypregnenolone => H+ + NADH + 17alpha-hydroxyprogesterone  (cytosol)
   Genes: LOC100770922

32. Steroid 21-Monooxygenase (HMR_1988)
   H+ + o2 + NADPH + 17alpha-hydroxyprogesterone => h2o + NADP+ + 11-deoxycortisol  (cytosol)
   Genes: LOC100767691

33. RE1096 (RE1096C)
   o2 + NADPH + 17alpha-hydroxyprogesterone => h2o + acetate + NADP+ + androst-4-ene-3,17-dione  (cytosol)

34. Hydroxylation of Androst-4-Ene-3, 17-Dione (AND19ONEc)
   H+ + o2 + NADPH + androst-4-ene-3,17-dione => h2o + NADP+ + 19-hydroxyandrostenedione  (cytosol)
   Genes: LOC100750508 or LOC100769024

35. RE2766 (RE2766C), EC 1.1.1.64
   H+ + NADPH + androst-4-ene-3,17-dione <=> NADP+ + tststerone c  (cytosol)
   Genes: Hsd17b10 or Hsd17b3

36. Steryl-Sulfatase (STS3), EC 3.1.6.2
   h2o + cholesterol sulfate <=> H+ + sulfate + chsterol c  (cytosol)
   Genes: LOC113838854

37. steroid sulfotransferase (CHSTEROLSULT), EC 2.8.2.2
   3'-phosphoadenosine 5'-phosphosulfate; (2r,3s,4r,5r)-5-(6-amino-9h-purin-9-yl)-4-hydroxy-2-({[(sulfonatooxy)phosphinato]oxy}methyl)oxolan-3-yl phosphate + chsterol c => H+ + adenosine 3',5'-bismonophosphate + cholesterol sulfate  (cytosol)
   Genes: Sult2b1 or LOC100753375

38. Steryl-Sulfatase (STS4), EC 3.1.6.2
   h2o + pregnenolone sulfate <=> H+ + sulfate + pregnenolone  (cytosol)
   Genes: LOC113838854

39. 3Beta-Hydroxy-Delta5-Steroid Dehydrogenase (HMR_1979)
   NAD+ + pregnenolone => H+ + NADH + pregn-5-ene-3,20-dione  (cytosol)
   Genes: LOC100770922

40. Steroid Delta-Isomerase (HMR_1980)
   pregn-5-ene-3,20-dione => prgstrn c  (cytosol)
   Genes: LOC100767530

41. Steroid 17Alpha-Monooxygenase (HMR_1981)
   H+ + o2 + NADPH + prgstrn c => h2o + NADP+ + 17alpha-hydroxyprogesterone  (cytosol)
   Genes: LOC100758683

42. Steroid 21-Monooxygenase (HMR_2007)
   H+ + o2 + NADPH + prgstrn c => h2o + NADP+ + 11-deoxycorticosterone  (cytosol)
   Genes: LOC100767691

43. steroid sulfotransferase (PRGNLONESULT), EC 2.8.2.2
   3'-phosphoadenosine 5'-phosphosulfate; (2r,3s,4r,5r)-5-(6-amino-9h-purin-9-yl)-4-hydroxy-2-({[(sulfonatooxy)phosphinato]oxy}methyl)oxolan-3-yl phosphate + pregnenolone => H+ + adenosine 3',5'-bismonophosphate + pregnenolone sulfate  (cytosol)
   Genes: Sult2b1 or LOC100753375

44. UDP-glucuronosyltransferase 1-10 precursor, microsomal (UGT1A2r), EC 2.4.1.95
   2 udp-d-glucuronate + bilirubin cytosol => 2 udp c9h11n2o12p2 + bilirubin beta-diglucuronide  (endoplasmic reticulum)
   Genes: LOC100755423